Biosynthesis of secondary metabolites - Malaciobacter mytili (part 1 of 2)
KEGG pathway amyt01110
Organism: Malaciobacter mytili (Prokaryotes > Bacteria > Campylobacterota > Malaciobacter)
Derived from the reference map by orthology, which does not show that the pathway is active here.
Class: Pathway map

Valine/isoleucine biosynthesis, pyruvate => valine / 2-oxobutanoate => isoleucine (module M00019, complete in this genome)
Step 1: Pyruvate <=> (S)-2-Acetolactate. (S)-2-Acetolactate + CO2 <=> 2 Pyruvate (R00226, EC 2.2.1.6). Catalysed by acetolactate synthase I/II/III large subunit: ilvI (AMYT_1499), als (AMYT_2359); acetolactate synthase I/III small subunit: ilvH (AMYT_1498).
Step 2: (S)-2-Acetolactate <=> 3-Hydroxy-3-methyl-2-oxobutanoic acid (R05071, EC 1.1.1.86). Catalysed by ketol-acid reductoisomerase: ilvC (AMYT_2446).
Step 3: 3-Hydroxy-3-methyl-2-oxobutanoic acid <=> (R)-2,3-Dihydroxy-3-methylbutanoate. (R)-2,3-Dihydroxy-3-methylbutanoate + NADP+ <=> 3-Hydroxy-3-methyl-2-oxobutanoic acid + NADPH + H+ (R04440, EC 1.1.1.86). Catalysed by ketol-acid reductoisomerase: ilvC.
Alternative to steps 2-3: (S)-2-Acetolactate => (R)-2,3-Dihydroxy-3-methylbutanoate. (R)-2,3-Dihydroxy-3-methylbutanoate + NADP+ <=> (S)-2-Acetolactate + NADPH + H+ (R04439, EC 1.1.1.86). Catalysed by ketol-acid reductoisomerase: ilvC.
Step 4: (R)-2,3-Dihydroxy-3-methylbutanoate <=> 3-Methyl-2-oxobutanoic acid. (R)-2,3-Dihydroxy-3-methylbutanoate <=> 3-Methyl-2-oxobutanoic acid + H2O (R04441, EC 4.2.1.9). Catalysed by dihydroxy-acid dehydratase: ilvD (AMYT_2543).
Step 5: 3-Methyl-2-oxobutanoic acid <=> L-Valine. L-Valine + 2-Oxoglutarate <=> 3-Methyl-2-oxobutanoic acid + L-Glutamate (R01214, EC 2.6.1.42). Catalysed by branched-chain amino acid aminotransferase: ilvE (AMYT_0168).
Step 6: New starting compound: 2-Oxobutanoate <=> (S)-2-Aceto-2-hydroxybutanoate. Pyruvate + 2-Oxobutanoate <=> (S)-2-Aceto-2-hydroxybutanoate + CO2 (R08648, EC 2.2.1.6). Catalysed by acetolactate synthase I/II/III large subunit: ilvI, als; acetolactate synthase I/III small subunit: ilvH.
Step 7: (S)-2-Aceto-2-hydroxybutanoate <=> (R)-3-Hydroxy-3-methyl-2-oxopentanoate (R05069, EC 1.1.1.86). Catalysed by ketol-acid reductoisomerase: ilvC.
Step 8: (R)-3-Hydroxy-3-methyl-2-oxopentanoate <=> (R)-2,3-Dihydroxy-3-methylpentanoate. (R)-2,3-Dihydroxy-3-methylpentanoate + NADP+ <=> (R)-3-Hydroxy-3-methyl-2-oxopentanoate + NADPH + H+ (R05068, EC 1.1.1.86). Catalysed by ketol-acid reductoisomerase: ilvC.
Step 9: (R)-2,3-Dihydroxy-3-methylpentanoate <=> (S)-3-Methyl-2-oxopentanoic acid. (R)-2,3-Dihydroxy-3-methylpentanoate <=> (S)-3-Methyl-2-oxopentanoic acid + H2O (R05070, EC 4.2.1.9). Catalysed by dihydroxy-acid dehydratase: ilvD.
Step 10: (S)-3-Methyl-2-oxopentanoic acid <=> L-Isoleucine. L-Isoleucine + 2-Oxoglutarate <=> (S)-3-Methyl-2-oxopentanoic acid + L-Glutamate (R02199, EC 2.6.1.42). Catalysed by branched-chain amino acid aminotransferase: ilvE.

Histidine biosynthesis, PRPP => histidine (module M00026, complete in this genome)
Step 1: 5-Phospho-alpha-D-ribose 1-diphosphate <=> 1-(5-Phospho-D-ribosyl)-ATP. 1-(5-Phospho-D-ribosyl)-ATP + Diphosphate <=> ATP + 5-Phospho-alpha-D-ribose 1-diphosphate (R01071, EC 2.4.2.17). Catalysed by ATP phosphoribosyltransferase: hisG(S) (AMYT_0398).
Step 2: 1-(5-Phospho-D-ribosyl)-ATP <=> Phosphoribosyl-AMP. 1-(5-Phospho-D-ribosyl)-ATP + H2O <=> Phosphoribosyl-AMP + Diphosphate (R04035, EC 3.6.1.31). Catalysed by phosphoribosyl-AMP cyclohydrolase / phosphoribosyl-ATP pyrophosphohydrolase: hisIE (AMYT_0165).
Step 3: Phosphoribosyl-AMP <=> 5-(5-Phospho-D-ribosylaminoformimino)-1-(5-phosphoribosyl)-imidazole-4-carboxamide. Phosphoribosyl-AMP + H2O <=> 5-(5-Phospho-D-ribosylaminoformimino)-1-(5-phosphoribosyl)-imidazole-4-carboxamide (R04037, EC 3.5.4.19). Catalysed by phosphoribosyl-AMP cyclohydrolase / phosphoribosyl-ATP pyrophosphohydrolase: hisIE.
Step 4: 5-(5-Phospho-D-ribosylaminoformimino)-1-(5-phosphoribosyl)-imidazole-4-carboxamide <=> N-(5'-Phospho-D-1'-ribulosylformimino)-5-amino-1-(5''-phospho-D-ribosyl)-4-imidazolecarboxamide (R04640, EC 5.3.1.16). Catalysed by phosphoribosylformimino-5-aminoimidazole carboxamide ribotide isomerase: hisA (AMYT_0579).
Step 5: N-(5'-Phospho-D-1'-ribulosylformimino)-5-amino-1-(5''-phospho-D-ribosyl)-4-imidazolecarboxamide <=> D-erythro-1-(Imidazol-4-yl)glycerol 3-phosphate. N-(5'-Phospho-D-1'-ribulosylformimino)-5-amino-1-(5''-phospho-D-ribosyl)-4-imidazolecarboxamide + L-Glutamine <=> D-erythro-1-(Imidazol-4-yl)glycerol 3-phosphate + 1-(5'-Phosphoribosyl)-5-amino-4-imidazolecarboxamide + L-Glutamate (R04558, EC 4.3.2.10). Catalysed by imidazole glycerol-phosphate synthase subunit HisF: hisF (AMYT_0052), wbuZ (AMYT_0908); imidazole glycerol-phosphate synthase subunit HisH: hisH (AMYT_0581), wbuY (AMYT_0907).
Step 6: D-erythro-1-(Imidazol-4-yl)glycerol 3-phosphate <=> 3-(Imidazol-4-yl)-2-oxopropyl phosphate. D-erythro-1-(Imidazol-4-yl)glycerol 3-phosphate <=> 3-(Imidazol-4-yl)-2-oxopropyl phosphate + H2O (R03457, EC 4.2.1.19). Catalysed by imidazoleglycerol-phosphate dehydratase: hisB (AMYT_1725).
Step 7: 3-(Imidazol-4-yl)-2-oxopropyl phosphate <=> L-Histidinol phosphate. L-Histidinol phosphate + 2-Oxoglutarate <=> 3-(Imidazol-4-yl)-2-oxopropyl phosphate + L-Glutamate (R03243, EC 2.6.1.9). Catalysed by histidinol-phosphate aminotransferase: hisC (AMYT_0303).
Step 8: L-Histidinol phosphate <=> L-Histidinol. L-Histidinol phosphate + H2O <=> L-Histidinol + Orthophosphate (R03013, EC 3.1.3.15). Catalysed by histidinol-phosphatase (PHP family): hisJ (AMYT_2308).
Step 9: L-Histidinol <=> L-Histidinal. L-Histidinol + NAD+ <=> L-Histidinal + NADH + H+ (R03012, EC 1.1.1.23). Catalysed by histidinol dehydrogenase: hisD (AMYT_0485).
Step 10: L-Histidinal <=> L-Histidine. L-Histidinal + H2O + NAD+ <=> L-Histidine + NADH + H+ (R01163, EC 1.1.1.23). Catalysed by histidinol dehydrogenase: hisD.

Heme biosynthesis, plants and bacteria, glutamate => heme (module M00121, complete in this genome)
Step 1: L-Glutamate <=> L-Glutamyl-tRNA(Glu). tRNA(Glu) + L-Glutamate + ATP <=> L-Glutamyl-tRNA(Glu) + Diphosphate + AMP (R05578, EC 6.1.1.17). Catalysed by glutamyl-tRNA synthetase: gltX2 (AMYT_0048), gltX1 (AMYT_1465).
Step 2: L-Glutamyl-tRNA(Glu) <=> (S)-4-Amino-5-oxopentanoate. L-Glutamyl-tRNA(Glu) + NADPH + H+ <=> (S)-4-Amino-5-oxopentanoate + tRNA(Glu) + NADP+ (R04109, EC 1.2.1.70). Catalysed by glutamyl-tRNA reductase: hemA (AMYT_0488).
Step 3: (S)-4-Amino-5-oxopentanoate <=> 5-Aminolevulinate. 5-Aminolevulinate <=> (S)-4-Amino-5-oxopentanoate (R02272, EC 5.4.3.8). Catalysed by glutamate-1-semialdehyde 2,1-aminomutase: hemL (AMYT_1267).
Step 4: 5-Aminolevulinate <=> Porphobilinogen. 2 5-Aminolevulinate <=> Porphobilinogen + 2 H2O (R00036, EC 4.2.1.24). Catalysed by porphobilinogen synthase: hemB (AMYT_1434).
Step 5: Porphobilinogen <=> Hydroxymethylbilane. 4 Porphobilinogen + H2O <=> Hydroxymethylbilane + 4 Ammonia (R00084, EC 2.5.1.61). Catalysed by hydroxymethylbilane synthase: hemC (AMYT_2387).
Step 6: Hydroxymethylbilane <=> Uroporphyrinogen III. Hydroxymethylbilane <=> Uroporphyrinogen III + H2O (R03165, EC 4.2.1.75). Catalysed by uroporphyrinogen-III synthase: hemD (AMYT_1493).
Step 7: Uroporphyrinogen III <=> Coproporphyrinogen III. Uroporphyrinogen III <=> Coproporphyrinogen III + 4 CO2 (R03197, EC 4.1.1.37). Catalysed by uroporphyrinogen decarboxylase: hemE (AMYT_1944).
Step 8: Coproporphyrinogen III <=> Protoporphyrinogen IX. Coproporphyrinogen III + 2 S-Adenosyl-L-methionine <=> Protoporphyrinogen IX + 2 CO2 + 2 L-Methionine + 2 5'-Deoxyadenosine (R06895, EC 1.3.98.3). Catalysed by oxygen-independent coproporphyrinogen III oxidase: hemN1 (AMYT_1424).
Step 9: Protoporphyrinogen IX => Protoporphyrin. Protoporphyrinogen IX + 3 Acceptor <=> Protoporphyrin + 3 Reduced acceptor (R12605, EC 1.3.99.-). Catalysed by protoporphyrinogen IX oxidase: AMYT_0058.
Step 10: Protoporphyrin <=> Heme. Protoporphyrin + Fe2+ <=> Heme + 2 H+ (R00310, EC 4.98.1.1). Catalysed by protoporphyrin/coproporphyrin ferrochelatase: hemH (AMYT_0643).

Shikimate pathway, phosphoenolpyruvate + erythrose-4P => chorismate (module M00022, complete in this genome)
Step 1: Phosphoenolpyruvate + D-Erythrose 4-phosphate <=> 2-Dehydro-3-deoxy-D-arabino-heptonate 7-phosphate. Phosphoenolpyruvate + D-Erythrose 4-phosphate + H2O <=> 2-Dehydro-3-deoxy-D-arabino-heptonate 7-phosphate + Orthophosphate (R01826, EC 2.5.1.54). Catalysed by 3-deoxy-7-phosphoheptulonate synthase: aroG (AMYT_2468).
Step 2: 2-Dehydro-3-deoxy-D-arabino-heptonate 7-phosphate <=> 3-Dehydroquinate. 2-Dehydro-3-deoxy-D-arabino-heptonate 7-phosphate <=> 3-Dehydroquinate + Orthophosphate (R03083, EC 4.2.3.4). Catalysed by 3-dehydroquinate synthase: aroB (AMYT_1309).
Step 3: 3-Dehydroquinate <=> 3-Dehydroshikimate. 3-Dehydroquinate <=> 3-Dehydroshikimate + H2O (R03084, EC 4.2.1.10). Catalysed by 3-dehydroquinate dehydratase II: aroD (AMYT_0592).
Step 4: 3-Dehydroshikimate <=> Shikimate. Shikimate + NADP+ <=> 3-Dehydroshikimate + NADPH + H+ (R02413, EC 1.1.1.25). Catalysed by shikimate dehydrogenase: aroE (AMYT_1587).
Step 5: Shikimate <=> Shikimate 3-phosphate. ATP + Shikimate <=> ADP + Shikimate 3-phosphate (R02412, EC 2.7.1.71). Catalysed by shikimate kinase: aroK (AMYT_0484).
Step 6: Shikimate 3-phosphate <=> 5-O-(1-Carboxyvinyl)-3-phosphoshikimate. Phosphoenolpyruvate + Shikimate 3-phosphate <=> Orthophosphate + 5-O-(1-Carboxyvinyl)-3-phosphoshikimate (R03460, EC 2.5.1.19). Catalysed by 3-phosphoshikimate 1-carboxyvinyltransferase: aroA (AMYT_0357).
Step 7: 5-O-(1-Carboxyvinyl)-3-phosphoshikimate <=> Chorismate. 5-O-(1-Carboxyvinyl)-3-phosphoshikimate <=> Chorismate + Orthophosphate (R01714, EC 4.2.3.5). Catalysed by chorismate synthase: aroC (AMYT_2072).

Tryptophan biosynthesis, chorismate => tryptophan (module M00023, complete in this genome)
Step 1: Chorismate <=> Anthranilate. Chorismate + Ammonia <=> Anthranilate + Pyruvate + H2O (R00985, EC 4.1.3.27). Catalysed by anthranilate synthase component I: trpE (AMYT_0854); anthranilate synthase component II: trpG (AMYT_2325). Alternatively: Chorismate + L-Glutamine <=> Anthranilate + Pyruvate + L-Glutamate (R00986, EC 4.1.3.27). Catalysed by anthranilate synthase component I: trpE; anthranilate synthase component II: trpG.
Step 2: Anthranilate <=> N-(5-Phospho-D-ribosyl)anthranilate. N-(5-Phospho-D-ribosyl)anthranilate + Diphosphate <=> Anthranilate + 5-Phospho-alpha-D-ribose 1-diphosphate (R01073, EC 2.4.2.18). Catalysed by anthranilate phosphoribosyltransferase: trpD (AMYT_1410).
Step 3: N-(5-Phospho-D-ribosyl)anthranilate <=> 1-(2-Carboxyphenylamino)-1-deoxy-D-ribulose 5-phosphate (R03509, EC 5.3.1.24). Catalysed by phosphoribosylanthranilate isomerase: trpF (AMYT_1873).
Step 4: 1-(2-Carboxyphenylamino)-1-deoxy-D-ribulose 5-phosphate <=> Indoleglycerol phosphate. 1-(2-Carboxyphenylamino)-1-deoxy-D-ribulose 5-phosphate <=> Indoleglycerol phosphate + CO2 + H2O (R03508, EC 4.1.1.48). Catalysed by indole-3-glycerol phosphate synthase: trpC (AMYT_1863).
Step 5: Indoleglycerol phosphate <=> L-Tryptophan. L-Serine + Indoleglycerol phosphate <=> L-Tryptophan + D-Glyceraldehyde 3-phosphate + H2O (R02722, EC 4.2.1.20). Catalysed by tryptophan synthase alpha chain: trpA (AMYT_2181); tryptophan synthase beta chain: trpB1 (AMYT_0921), trpB2 (AMYT_1383).

Threonine biosynthesis, aspartate => homoserine => threonine (module M00018, complete in this genome)
Step 1: L-Aspartate <=> 4-Phospho-L-aspartate. ATP + L-Aspartate <=> ADP + 4-Phospho-L-aspartate (R00480, EC 2.7.2.4). Catalysed by aspartate kinase: lysC (AMYT_1473), AMYT_1659.
Step 2: 4-Phospho-L-aspartate <=> L-Aspartate 4-semialdehyde. L-Aspartate 4-semialdehyde + Orthophosphate + NADP+ <=> 4-Phospho-L-aspartate + NADPH + H+ (R02291, EC 1.2.1.11). Catalysed by aspartate-semialdehyde dehydrogenase: asd (AMYT_1946).
Step 3: L-Aspartate 4-semialdehyde <=> L-Homoserine. L-Homoserine + NAD+ <=> L-Aspartate 4-semialdehyde + NADH + H+ (R01773, EC 1.1.1.3). Catalysed by homoserine dehydrogenase: hom (AMYT_0104). Alternatively: L-Homoserine + NADP+ <=> L-Aspartate 4-semialdehyde + NADPH + H+ (R01775, EC 1.1.1.3). Catalysed by homoserine dehydrogenase: hom.
Step 4: L-Homoserine <=> O-Phospho-L-homoserine. ATP + L-Homoserine <=> ADP + O-Phospho-L-homoserine (R01771, EC 2.7.1.39). Catalysed by homoserine kinase: thrB (AMYT_0347); homoserine kinase type II: AMYT_1550.
Step 5: O-Phospho-L-homoserine <=> L-Threonine. O-Phospho-L-homoserine + H2O <=> L-Threonine + Orthophosphate (R01466, EC 4.2.3.1). Catalysed by threonine synthase: thrC (AMYT_0376).

Pantothenate biosynthesis, valine/L-aspartate => pantothenate (module M00119, complete in this genome)
Step 1: L-Valine <=> 3-Methyl-2-oxobutanoic acid. Reaction R01214 (ilvE), as in step 5 of module M00019.
Step 2: 3-Methyl-2-oxobutanoic acid <=> 2-Dehydropantoate. 5,10-Methylenetetrahydrofolate + 3-Methyl-2-oxobutanoic acid + H2O <=> Tetrahydrofolate + 2-Dehydropantoate (R01226, EC 2.1.2.11). Catalysed by 3-methyl-2-oxobutanoate hydroxymethyltransferase: panB (AMYT_2182).
Step 3: 2-Dehydropantoate <=> (R)-Pantoate. (R)-Pantoate + NADP+ <=> 2-Dehydropantoate + NADPH + H+ (R02472, EC 1.1.1.169). Catalysed by 2-dehydropantoate 2-reductase: panE (AMYT_0307).
Step 4: New starting compound: L-Aspartate <=> beta-Alanine. L-Aspartate <=> beta-Alanine + CO2 (R00489, EC 4.1.1.11). Catalysed by aspartate 1-decarboxylase: panD (AMYT_0545).
Step 5: (R)-Pantoate + beta-Alanine <=> Pantothenate. ATP + (R)-Pantoate + beta-Alanine <=> AMP + Diphosphate + Pantothenate (R02473, EC 6.3.2.1). Catalysed by pantoate--beta-alanine ligase: panC (AMYT_2475).

Leucine biosynthesis, 2-oxoisovalerate => 2-oxoisocaproate (module M00432, complete in this genome)
Step 1: 3-Methyl-2-oxobutanoic acid + Acetyl-CoA <=> alpha-Isopropylmalate. alpha-Isopropylmalate + CoA <=> Acetyl-CoA + 3-Methyl-2-oxobutanoic acid + H2O (R01213, EC 2.3.3.13). Catalysed by 2-isopropylmalate synthase: leuA (AMYT_0574), leuAII (AMYT_1040).
Step 2: alpha-Isopropylmalate <=> (2R,3S)-3-Isopropylmalate. alpha-Isopropylmalate <=> 2-Isopropylmaleate + H2O (R03968, EC 4.2.1.33). Catalysed by 3-isopropylmalate/(R)-2-methylmalate dehydratase large subunit: leuC (AMYT_0205); 3-isopropylmalate/(R)-2-methylmalate dehydratase small subunit: leuD (AMYT_1273). Then: (2R,3S)-3-Isopropylmalate <=> 2-Isopropylmaleate + H2O (R04001, EC 4.2.1.33). Catalysed by 3-isopropylmalate/(R)-2-methylmalate dehydratase large subunit: leuC; 3-isopropylmalate/(R)-2-methylmalate dehydratase small subunit: leuD.
Step 3: (2R,3S)-3-Isopropylmalate => 4-Methyl-2-oxopentanoate. (2R,3S)-3-Isopropylmalate + NAD+ <=> (2S)-2-Isopropyl-3-oxosuccinate + NADH + H+ (R04426, EC 1.1.1.85). Catalysed by 3-isopropylmalate dehydrogenase: leuB (AMYT_1274). Then: 4-Methyl-2-oxopentanoate + CO2 <=> (2S)-2-Isopropyl-3-oxosuccinate (R01652). Non-enzymatic.

Cysteine biosynthesis, serine => cysteine (module M00021, complete in this genome)
Step 1: L-Serine <=> O-Acetyl-L-serine. L-Serine + Acetyl-CoA <=> O-Acetyl-L-serine + CoA (R00586, EC 2.3.1.30). Catalysed by serine O-acetyltransferase: cysE (AMYT_1739).
Step 2: O-Acetyl-L-serine + Hydrogen sulfide <=> L-Cysteine. O-Acetyl-L-serine + Hydrogen sulfide <=> L-Cysteine + Acetate (R00897, EC 2.5.1.47). Catalysed by cysteine synthase: cysK (AMYT_2740).

Riboflavin biosynthesis, plants and bacteria, GTP => riboflavin/FMN/FAD (module M00125, partly present)
Step 1: GTP <=> 2,5-Diamino-6-(5-phospho-D-ribosylamino)pyrimidin-4(3H)-one. GTP + 4 H2O <=> Formate + 2,5-Diamino-6-(5-phospho-D-ribosylamino)pyrimidin-4(3H)-one + 2 Orthophosphate (R00425, EC 3.5.4.25). Catalysed by GTP cyclohydrolase II: ribA1 (AMYT_1084), ribA2 (AMYT_1435); 3,4-dihydroxy 2-butanone 4-phosphate synthase / GTP cyclohydrolase II: ribAB (AMYT_1450).
Step 2: 2,5-Diamino-6-(5-phospho-D-ribosylamino)pyrimidin-4(3H)-one <=> 5-Amino-6-(5'-phosphoribosylamino)uracil. 2,5-Diamino-6-(5-phospho-D-ribosylamino)pyrimidin-4(3H)-one + H2O <=> 5-Amino-6-(5'-phosphoribosylamino)uracil + Ammonia (R03459, EC 3.5.4.26). Catalysed by diaminohydroxyphosphoribosylaminopyrimidine deaminase / 5-amino-6-(5-phosphoribosylamino)uracil reductase: ribD (AMYT_0352).
Step 3: 5-Amino-6-(5'-phosphoribosylamino)uracil <=> 5-Amino-6-(5'-phospho-D-ribitylamino)uracil. 5-Amino-6-(5'-phospho-D-ribitylamino)uracil + NADP+ <=> 5-Amino-6-(5'-phosphoribosylamino)uracil + NADPH + H+ (R03458, EC 1.1.1.193). Catalysed by diaminohydroxyphosphoribosylaminopyrimidine deaminase / 5-amino-6-(5-phosphoribosylamino)uracil reductase: ribD.
Step 4: 5-Amino-6-(5'-phospho-D-ribitylamino)uracil <=> 5-Amino-6-(1-D-ribitylamino)uracil. Reaction R07280. No gene is listed for this step.
Step 5: New starting compound: D-Ribulose 5-phosphate <=> L-3,4-Dihydroxybutan-2-one 4-phosphate. D-Ribulose 5-phosphate <=> L-3,4-Dihydroxybutan-2-one 4-phosphate + Formate (R07281, EC 4.1.99.12). Catalysed by 3,4-dihydroxy 2-butanone 4-phosphate synthase / GTP cyclohydrolase II: ribAB.
Step 6: 5-Amino-6-(1-D-ribitylamino)uracil + L-3,4-Dihydroxybutan-2-one 4-phosphate <=> 6,7-Dimethyl-8-(D-ribityl)lumazine. 5-Amino-6-(1-D-ribitylamino)uracil + L-3,4-Dihydroxybutan-2-one 4-phosphate <=> 6,7-Dimethyl-8-(D-ribityl)lumazine + 2 H2O + Orthophosphate (R04457, EC 2.5.1.78). Catalysed by 6,7-dimethyl-8-ribityllumazine synthase: ribH (AMYT_2018).
Step 7: 6,7-Dimethyl-8-(D-ribityl)lumazine <=> Riboflavin. 2 6,7-Dimethyl-8-(D-ribityl)lumazine <=> Riboflavin + 5-Amino-6-(1-D-ribitylamino)uracil (R00066, EC 2.5.1.9). Catalysed by riboflavin synthase: ribE (AMYT_2664).
Step 8: Riboflavin <=> FMN. ATP + Riboflavin <=> ADP + FMN (R00549, EC 2.7.1.26). Catalysed by riboflavin kinase / FMN adenylyltransferase: ribF (AMYT_2030).
Step 9: FMN <=> FAD. ATP + FMN <=> Diphosphate + FAD (R00161, EC 2.7.7.2). Catalysed by riboflavin kinase / FMN adenylyltransferase: ribF.

C5 isoprenoid biosynthesis, non-mevalonate pathway (module M00096, partly present)
Step 1: D-Glyceraldehyde 3-phosphate + Pyruvate <=> 1-Deoxy-D-xylulose 5-phosphate. Pyruvate + D-Glyceraldehyde 3-phosphate <=> 1-Deoxy-D-xylulose 5-phosphate + CO2 (R05636, EC 2.2.1.7). Catalysed by 1-deoxy-D-xylulose-5-phosphate synthase: dxs (AMYT_0304).
Step 2: 1-Deoxy-D-xylulose 5-phosphate <=> 2-C-Methyl-D-erythritol 4-phosphate. 2-C-Methyl-D-erythritol 4-phosphate + NADP+ <=> 1-Deoxy-D-xylulose 5-phosphate + NADPH + H+ (R05688, EC 1.1.1.267). Catalysed by 1-deoxy-D-xylulose-5-phosphate reductoisomerase: dxr (AMYT_0250).
Step 3: 2-C-Methyl-D-erythritol 4-phosphate <=> 4-(Cytidine 5'-diphospho)-2-C-methyl-D-erythritol. 2-C-Methyl-D-erythritol 4-phosphate + CTP <=> 4-(Cytidine 5'-diphospho)-2-C-methyl-D-erythritol + Diphosphate (R05633, EC 2.7.7.60). Catalysed by 2-C-methyl-D-erythritol 4-phosphate cytidylyltransferase / 2-C-methyl-D-erythritol 2,4-cyclodiphosphate synthase: ispDF (AMYT_0160).
Step 4: 4-(Cytidine 5'-diphospho)-2-C-methyl-D-erythritol <=> 2-Phospho-4-(cytidine 5'-diphospho)-2-C-methyl-D-erythritol. 4-(Cytidine 5'-diphospho)-2-C-methyl-D-erythritol + ATP <=> 2-Phospho-4-(cytidine 5'-diphospho)-2-C-methyl-D-erythritol + ADP (R05634, EC 2.7.1.148). Catalysed by 4-diphosphocytidyl-2-C-methyl-D-erythritol kinase: ispE (AMYT_0325).
Step 5: 2-Phospho-4-(cytidine 5'-diphospho)-2-C-methyl-D-erythritol <=> 2-C-Methyl-D-erythritol 2,4-cyclodiphosphate. 2-Phospho-4-(cytidine 5'-diphospho)-2-C-methyl-D-erythritol <=> 2-C-Methyl-D-erythritol 2,4-cyclodiphosphate + CMP (R05637, EC 4.6.1.12). Catalysed by 2-C-methyl-D-erythritol 4-phosphate cytidylyltransferase / 2-C-methyl-D-erythritol 2,4-cyclodiphosphate synthase: ispDF.
Step 6: 2-C-Methyl-D-erythritol 2,4-cyclodiphosphate <=> 1-Hydroxy-2-methyl-2-butenyl 4-diphosphate. 2-C-Methyl-D-erythritol 2,4-cyclodiphosphate + 2 Reduced ferredoxin <=> 1-Hydroxy-2-methyl-2-butenyl 4-diphosphate + H2O + 2 Oxidized ferredoxin (R08689, EC 1.17.7.1). Catalysed by (E)-4-hydroxy-3-methylbut-2-enyl-diphosphate synthase: ispG (AMYT_0860). Alternatively: 1-Hydroxy-2-methyl-2-butenyl 4-diphosphate + H2O + Oxidized flavodoxin <=> 2-C-Methyl-D-erythritol 2,4-cyclodiphosphate + Reduced flavodoxin (R10859, EC 1.17.7.3). Catalysed by (E)-4-hydroxy-3-methylbut-2-enyl-diphosphate synthase: ispG.
Step 7: 1-Hydroxy-2-methyl-2-butenyl 4-diphosphate <=> Isopentenyl diphosphate. 1-Hydroxy-2-methyl-2-butenyl 4-diphosphate + 2 Reduced ferredoxin + 2 H+ <=> Isopentenyl diphosphate + 2 Oxidized ferredoxin + H2O (R05884, EC 1.17.7.4). Catalysed by 4-hydroxy-3-methylbut-2-en-1-yl diphosphate reductase: ispH (AMYT_0356).
Step 8: Isopentenyl diphosphate <=> Dimethylallyl diphosphate. Reaction R01123. No gene is listed for this step.

Lysine biosynthesis, DAP aminotransferase pathway, aspartate => lysine (module M00527, partly present)
Step 1: L-Aspartate <=> 4-Phospho-L-aspartate. Reaction R00480 (lysC, AMYT_1659), as in step 1 of module M00018.
Step 2: 4-Phospho-L-aspartate <=> L-Aspartate 4-semialdehyde. Reaction R02291 (asd), as in step 2 of module M00018.
Step 3: L-Aspartate 4-semialdehyde <=> (2S,4S)-4-Hydroxy-2,3,4,5-tetrahydrodipicolinate. L-Aspartate 4-semialdehyde + Pyruvate <=> (2S,4S)-4-Hydroxy-2,3,4,5-tetrahydrodipicolinate + H2O (R10147, EC 4.3.3.7). Catalysed by 4-hydroxy-tetrahydrodipicolinate synthase: dapA (AMYT_1853).
Step 4: (2S,4S)-4-Hydroxy-2,3,4,5-tetrahydrodipicolinate <=> 2,3,4,5-Tetrahydrodipicolinate. 2,3,4,5-Tetrahydrodipicolinate + NAD+ + H2O <=> (2S,4S)-4-Hydroxy-2,3,4,5-tetrahydrodipicolinate + NADH + H+ (R04198, EC 1.17.1.8). Catalysed by 4-hydroxy-tetrahydrodipicolinate reductase: dapB (AMYT_0319). Alternatively: 2,3,4,5-Tetrahydrodipicolinate + NADP+ + H2O <=> (2S,4S)-4-Hydroxy-2,3,4,5-tetrahydrodipicolinate + NADPH + H+ (R04199, EC 1.17.1.8). Catalysed by 4-hydroxy-tetrahydrodipicolinate reductase: dapB.
Step 5: 2,3,4,5-Tetrahydrodipicolinate <=> LL-2,6-Diaminoheptanedioate. Reaction R07613. No gene is listed for this step.
Step 6: LL-2,6-Diaminoheptanedioate <=> meso-2,6-Diaminoheptanedioate (R02735, EC 5.1.1.7). Catalysed by diaminopimelate epimerase: dapF (AMYT_0147).
Step 7: meso-2,6-Diaminoheptanedioate <=> L-Lysine. meso-2,6-Diaminoheptanedioate <=> L-Lysine + CO2 (R00451, EC 4.1.1.20). Catalysed by diaminopimelate decarboxylase: lysA (AMYT_0300).

Siroheme biosynthesis, glutamyl-tRNA => siroheme (module M00846, partly present)
Step 1: L-Glutamyl-tRNA(Glu) <=> (S)-4-Amino-5-oxopentanoate. Reaction R04109 (hemA), as in step 2 of module M00121.
Step 2: (S)-4-Amino-5-oxopentanoate <=> 5-Aminolevulinate. Reaction R02272 (hemL), as in step 3 of module M00121.
Step 3: 5-Aminolevulinate <=> Porphobilinogen. Reaction R00036 (hemB), as in step 4 of module M00121.
Step 4: Porphobilinogen <=> Hydroxymethylbilane. Reaction R00084 (hemC), as in step 5 of module M00121.
Step 5: Hydroxymethylbilane <=> Uroporphyrinogen III. Reaction R03165 (hemD), as in step 6 of module M00121.
Step 6: Uroporphyrinogen III <=> Precorrin 2. 2 S-Adenosyl-L-methionine + Uroporphyrinogen III <=> 2 S-Adenosyl-L-homocysteine + Precorrin 2 (R03194, EC 2.1.1.107). Catalysed by uroporphyrin-III C-methyltransferase: cysG1 (AMYT_0454), cysG2 (AMYT_1249).
Step 7: Precorrin 2 <=> Sirohydrochlorin. Precorrin 2 + NAD+ <=> Sirohydrochlorin + NADH + H+ (R03947, EC 1.3.1.76). Catalysed by precorrin-2 dehydrogenase: AMYT_0451.
Step 8: Sirohydrochlorin <=> Siroheme. Reaction R02864. No gene is listed for this step.

Ornithine-ammonia cycle (module M00978, partly present)
Step 1: Ammonia <=> L-Glutamine. ATP + L-Glutamate + Ammonia <=> ADP + Orthophosphate + L-Glutamine (R00253, EC 6.3.1.2). Catalysed by glutamine synthetase: glnA (AMYT_2307).
Step 2: L-Glutamine <=> Carbamoyl phosphate. 2 ATP + L-Glutamine + HCO3- + H2O <=> 2 ADP + Orthophosphate + L-Glutamate + Carbamoyl phosphate (R00575, EC 6.3.5.5). Catalysed by carbamoyl-phosphate synthase large subunit: AMYT_0887, carB (AMYT_1297); carbamoyl-phosphate synthase small subunit: carA (AMYT_0157).
Step 3: Carbamoyl phosphate <=> L-Citrulline. Carbamoyl phosphate + L-Ornithine <=> Orthophosphate + L-Citrulline (R01398, EC 2.1.3.3). Catalysed by ornithine carbamoyltransferase: argF (AMYT_1425).
Step 4: L-Citrulline <=> N-(L-Arginino)succinate. ATP + L-Citrulline + L-Aspartate <=> AMP + Diphosphate + N-(L-Arginino)succinate (R01954, EC 6.3.4.5). Catalysed by argininosuccinate synthase: argG (AMYT_1408).
Step 5: N-(L-Arginino)succinate <=> L-Arginine. N-(L-Arginino)succinate <=> Fumarate + L-Arginine (R01086, EC 4.3.2.1). Catalysed by argininosuccinate lyase: argH (AMYT_0818).
Step 6: L-Arginine <=> CO2 + Ammonia. Reaction R13308. No gene is listed for this step.

Glyoxylate cycle (module M00012, partly present)
Step 1: Acetyl-CoA + Oxaloacetate <=> Citrate. Citrate + CoA <=> Acetyl-CoA + H2O + Oxaloacetate (R00351, EC 2.3.3.1, 2.3.3.5). Catalysed by citrate synthase: gltA (AMYT_2338); 2-methylcitrate synthase: prpC (AMYT_2383).
Step 2: Citrate <=> cis-Aconitate. Citrate <=> cis-Aconitate + H2O (R01325, EC 4.2.1.3). Catalysed by aconitate hydratase 2 / 2-methylisocitrate dehydratase: acnB (AMYT_1208).
Step 3: cis-Aconitate <=> Isocitrate. Isocitrate <=> cis-Aconitate + H2O (R01900, EC 4.2.1.3). Catalysed by aconitate hydratase 2 / 2-methylisocitrate dehydratase: acnB.
Step 4: Isocitrate <=> Glyoxylate. Reaction R00479. No gene is listed for this step.
Step 5: Acetyl-CoA + Glyoxylate => (S)-Malate. Reaction R00472 or R00473 then R10612. No gene is listed for this step.
Step 6: (S)-Malate <=> Oxaloacetate. (S)-Malate + NAD+ <=> Oxaloacetate + NADH + H+ (R00342, EC 1.1.1.37). Catalysed by malate dehydrogenase: mdh (AMYT_1805).

C10-C20 isoprenoid biosynthesis, bacteria (module M00364, partly present)
Step 1: Dimethylallyl diphosphate + Isopentenyl diphosphate <=> Geranyl diphosphate. Dimethylallyl diphosphate + Isopentenyl diphosphate <=> Diphosphate + Geranyl diphosphate (R01658, EC 2.5.1.1). Catalysed by geranylgeranyl diphosphate synthase, type II: ispA (AMYT_0547).
Step 2: Geranyl diphosphate + Isopentenyl diphosphate <=> trans,trans-Farnesyl diphosphate. Geranyl diphosphate + Isopentenyl diphosphate <=> Diphosphate + trans,trans-Farnesyl diphosphate (R02003, EC 2.5.1.10). Catalysed by geranylgeranyl diphosphate synthase, type II: ispA.
Step 3: trans,trans-Farnesyl diphosphate + Isopentenyl diphosphate <=> Geranylgeranyl diphosphate. trans,trans-Farnesyl diphosphate + Isopentenyl diphosphate <=> Diphosphate + Geranylgeranyl diphosphate (R02061, EC 2.5.1.29). Catalysed by geranylgeranyl diphosphate synthase, type II: ispA.

dTDP-L-Rha biosynthesis, Glc-1P => dTDP-L-Rha (module M00793, partly present)
Step 1: D-Glucose 1-phosphate <=> dTDP-glucose. dTTP + D-Glucose 1-phosphate <=> Diphosphate + dTDP-glucose (R02328, EC 2.7.7.24). Catalysed by glucose-1-phosphate thymidylyltransferase: AMYT_0866.
Step 2: dTDP-glucose <=> dTDP-4-oxo-6-deoxy-D-glucose. dTDP-glucose <=> dTDP-4-oxo-6-deoxy-D-glucose + H2O (R06513, EC 4.2.1.46). Catalysed by dTDP-glucose 4,6-dehydratase: AMYT_0867, AMYT_2602.
Step 3: dTDP-4-oxo-6-deoxy-D-glucose <=> dTDP-4-dehydro-beta-L-rhamnose. Reaction R06514. No gene is listed for this step.
Step 4: dTDP-4-dehydro-beta-L-rhamnose <=> dTDP-L-rhamnose. Reaction R02777. No gene is listed for this step.

Further reactions
3-Oxo-OPC8-CoA <=> OPC6-CoA. OPC6-CoA + Acetyl-CoA <=> CoA + 3-Oxo-OPC8-CoA (R07891, EC 2.3.1.16). Catalysed by acetyl-CoA acyltransferase: fadI (AMYT_1206).
3-Oxo-OPC6-CoA <=> OPC4-CoA. OPC4-CoA + Acetyl-CoA <=> CoA + 3-Oxo-OPC6-CoA (R07895, EC 2.3.1.16). Catalysed by acetyl-CoA acyltransferase: fadI.
3-Oxo-OPC4-CoA <=> (+)-7-Isojasmonic acid CoA. (+)-7-Isojasmonic acid CoA + Acetyl-CoA <=> CoA + 3-Oxo-OPC4-CoA (R07899, EC 2.3.1.16). Catalysed by acetyl-CoA acyltransferase: fadI.
Acetyl-CoA <=> Acetoacetyl-CoA. 2 Acetyl-CoA <=> CoA + Acetoacetyl-CoA (R00238, EC 2.3.1.16, 2.3.1.9). Catalysed by acetyl-CoA C-acetyltransferase: fadI.
trans-Anhydromevalonate 5-phosphate <=> Isopentenyl phosphate. trans-Anhydromevalonate 5-phosphate <=> Isopentenyl phosphate + CO2 (R12895, EC 4.1.1.126). Catalysed by flavin prenyltransferase: ubiX (AMYT_1734).
2-Phosphoglycolate <=> Glycolate. 2-Phosphoglycolate + H2O <=> Glycolate + Orthophosphate (R01334, EC 3.1.3.18). Catalysed by phosphoglycolate phosphatase: AMYT_0188, AMYT_1568, gph (AMYT_2729).
Glycolate + Oxygen <=> Glyoxylate + Hydrogen peroxide (R00475, EC 1.1.3.15). Catalysed by glycolate dehydrogenase FAD-linked subunit: AMYT_2035; glycolate dehydrogenase iron-sulfur subunit: AMYT_1423.
Glyoxylate + L-Glutamate <=> 2-Oxoglutarate + Glycine. Glycine + 2-Oxoglutarate <=> Glyoxylate + L-Glutamate (R00372, EC 2.6.1.-). Catalysed by 2-aminoadipate transaminase: AMYT_1921.
Glycine <=> L-Serine. 5,10-Methylenetetrahydrofolate + Glycine + H2O <=> Tetrahydrofolate + L-Serine (R00945, EC 2.1.2.1). Catalysed by glycine hydroxymethyltransferase: glyA2 (AMYT_0041), glyA1 (AMYT_0856).
Glycine <=> Ammonia. Glycine + Tetrahydrofolate + NAD+ <=> 5,10-Methylenetetrahydrofolate + Ammonia + CO2 + NADH + H+ (R01221, EC 1.4.1.27). Catalysed by dihydrolipoyl dehydrogenase: lpdA (AMYT_1800).
Demethylmenaquinol <=> Menaquinol. Demethylmenaquinol + S-Adenosyl-L-methionine <=> Menaquinol + S-Adenosyl-L-homocysteine (R09736, EC 2.1.1.163). Catalysed by demethylmenaquinone methyltransferase / 2-methoxy-6-polyprenyl-1,4-benzoquinol methylase: ubiE (AMYT_0536).
4-Hydroxybenzoate + all-trans-Polyprenyl diphosphate <=> 4-Hydroxy-3-polyprenylbenzoate. all-trans-Polyprenyl diphosphate + 4-Hydroxybenzoate <=> 4-Hydroxy-3-polyprenylbenzoate + Diphosphate (R05000, EC 2.5.1.39). Catalysed by 4-hydroxybenzoate polyprenyltransferase: ubiA (AMYT_0112).
4-Hydroxy-3-polyprenylbenzoate <=> 2-Polyprenylphenol. 2-Polyprenylphenol + CO2 <=> 4-Hydroxy-3-polyprenylbenzoate (R04985, EC 4.1.1.98). Catalysed by 4-hydroxy-3-polyprenylbenzoate decarboxylase: menA (AMYT_2331); flavin prenyltransferase: ubiX.
2-Methoxy-6-all-trans-polyprenyl-1,4-benzoquinol <=> 5-Methoxy-2-methyl-3-(all-trans-polyprenyl)benzene-1,4-diol. S-Adenosyl-L-methionine + 2-Methoxy-6-all-trans-polyprenyl-1,4-benzoquinol <=> S-Adenosyl-L-homocysteine + 5-Methoxy-2-methyl-3-(all-trans-polyprenyl)benzene-1,4-diol (R09737, EC 2.1.1.201). Catalysed by demethylmenaquinone methyltransferase / 2-methoxy-6-polyprenyl-1,4-benzoquinol methylase: ubiE.
3,4-Dihydroxy-L-phenylalanine <=> 4,5-seco-Dopa. 3,4-Dihydroxy-L-phenylalanine + Oxygen <=> 4,5-seco-Dopa (R08836, EC 1.13.11.-). Catalysed by 4,5-DOPA dioxygenase extradiol: AMYT_0017.
D-Fructose 6-phosphate <=> D-Mannose 6-phosphate. D-Mannose 6-phosphate <=> D-Fructose 6-phosphate (R00772, EC 5.3.1.8). Catalysed by mannose-1-phosphate guanylyltransferase / mannose-6-phosphate isomerase: AMYT_2596.
D-Mannose 6-phosphate <=> D-Mannose 1-phosphate (R01818, EC 5.4.2.8). Catalysed by phosphomannomutase / phosphoglucomutase: AMYT_0034.
D-Mannose 1-phosphate <=> GDP-mannose. GTP + D-Mannose 1-phosphate <=> Diphosphate + GDP-mannose (R00885, EC 2.7.7.13). Catalysed by mannose-1-phosphate guanylyltransferase: AMYT_2610; mannose-1-phosphate guanylyltransferase / mannose-6-phosphate isomerase: AMYT_2596.
Anthraniloyl-CoA <=> 2-Methylquinolin-4-ol. Anthraniloyl-CoA + 2 Malonyl-CoA <=> 2-Methylquinolin-4-ol + 3 CO2 + 3 CoA (R12049, EC 2.3.1.-). Catalysed by acyl carrier protein: acpP1 (AMYT_0230), acpP2 (AMYT_0243), acpP3 (AMYT_0363).
Indoleglycerol phosphate <=> Indole. Indoleglycerol phosphate <=> Indole + D-Glyceraldehyde 3-phosphate (R02340, EC 4.2.1.20). Catalysed by tryptophan synthase alpha chain: trpA; tryptophan synthase beta chain: trpB1, trpB2.
L-Methionine <=> S-Adenosyl-L-methionine. Orthophosphate + Diphosphate + S-Adenosyl-L-methionine <=> ATP + L-Methionine + H2O (R00177, EC 2.5.1.6). Catalysed by S-adenosylmethionine synthetase: metK1 (AMYT_0557), metK2 (AMYT_2394).
Chorismate <=> Prephenate (R01715, EC 5.4.99.5). Catalysed by chorismate mutase / prephenate dehydratase: pheA (AMYT_0302).
Prephenate <=> Phenylpyruvate. Prephenate <=> Phenylpyruvate + H2O + CO2 (R01373, EC 4.2.1.51). Catalysed by chorismate mutase / prephenate dehydratase: pheA.
Phenylpyruvate <=> L-Phenylalanine. L-Phenylalanine + 2-Oxoglutarate <=> Phenylpyruvate + L-Glutamate (R00694, EC 2.6.1.1, 2.6.1.9). Catalysed by aspartate aminotransferase: aspB (AMYT_1794); histidinol-phosphate aminotransferase: hisC.
Siroheme <=> 12,18-Didecarboxysiroheme. Siroheme <=> 12,18-Didecarboxysiroheme + 2 CO2 (R12000, EC 4.1.1.111). Catalysed by siroheme decarboxylase: AMYT_0450.
